One subsystem of target_model_Cluster22_t1pks (kaist-sbml/gem), a genome-scale metabolic model of an organism or community that the file does not name: 20 reactions and 38 genes.

reaction | equation | compartment | EC | gene rule | PMID
enolase | D-Glycerate 2-phosphate ⇌ Phosphoenolpyruvate + H2O | cytoplasm | 4.2.1.11 | XNR_RS11030 or XNR_RS09945 | -
pyruvate kinase | Phosphoenolpyruvate + ADP + H+ → ATP + Pyruvate | cytoplasm | 2.7.1.40 | XNR_RS06985 or XNR_RS24105 | -
pyruvate dehydrogenase | NAD+ + Pyruvate + CoA → NADH + CO2 + Acetyl-CoA | cytoplasm | 1.2.1, 1.2.1.51, 1.2.4.1 | XNR_RS23270 or XNR_RS22430 or XNR_RS04135 or XNR_RS23270 or XNR_RS22430 or XNR_RS04135 or (XNR_RS28150 and XNR_RS15155 and XNR_RS23280 and XNR_RS15220) or XNR_RS03340 or XNR_RS23285 or XNR_RS19880 | -
Pyruvate,phosphate dikinase | ATP + Phosphate + Pyruvate → Diphosphate + AMP + Phosphoenolpyruvate + H+ | cytoplasm | 2.7.9.1 | XNR_RS22035 | -
D-Fructose 1-phosphate D-glyceraldehyde-3-phosphate-lyase | D-Fructose 1-phosphate ⇌ D-Glyceraldehyde + Dihydroxyacetone phosphate | cytoplasm | 4.1.2.13 | XNR_RS15860 | -
fructose-bisphosphate aldolase | D-Fructose 1,6-bisphosphate ⇌ Dihydroxyacetone phosphate + Glyceraldehyde 3-phosphate | cytoplasm | 4.1.2.13 | XNR_RS15860 | -
triose-phosphate isomerase | Dihydroxyacetone phosphate ⇌ Glyceraldehyde 3-phosphate | cytoplasm | 5.3.1.1 | SCO0578 or XNR_RS24375 | -
glyceraldehyde-3-phosphate dehydrogenase | NAD+ + Phosphate + Glyceraldehyde 3-phosphate ⇌ NADH + 3-Phospho-D-glyceroyl phosphate + H+ | cytoplasm | 1.2.1.12, 1.2.1.59 | XNR_RS18685 or XNR_RS24365 or XNR_RS04740 or XNR_RS18685 or XNR_RS24365 or XNR_RS04740 | -
phosphoglycerate kinase | ATP + 3-Phospho-D-glycerate ⇌ 3-Phospho-D-glyceroyl phosphate + ADP | cytoplasm | 2.7.2.3 | XNR_RS24370 | -
glucokinase (D-glucose:ATP) | ATP + D-Glucose → ADP + D-Glucose 6-phosphate + H+ | cytoplasm | 2.7.1.1, 2.7.1.2 | XNR_RS23545 or XNR_RS01950 or XNR_RS02720 or XNR_RS00390 | -
glucose-6-phosphate isomerase | D-Glucose 6-phosphate ⇌ D-Fructose 6-phosphate | cytoplasm | 5.3.1.9 | XNR_RS24390 | -
phosphofructokinase | D-Fructose 6-phosphate + ATP → ADP + D-Fructose 1,6-bisphosphate + H+ | cytoplasm | 2.7.1.11 | XNR_RS27740 or XNR_RS06970 or XNR_RS27740 or XNR_RS06970 | -
fructose-bisphosphatase | H2O + D-Fructose 1,6-bisphosphate → Phosphate + D-Fructose 6-phosphate | cytoplasm | 3.1.3.11 | XNR_RS20490 | -
phosphoglycerate mutase | D-Glycerate 2-phosphate ⇌ 3-Phospho-D-glycerate | cytoplasm | 5.4.2.1, 5.4.2.11, 5.4.2.12 | XNR_RS21595 or SCO6818 | -
1,4-alpha-glucan branching enzyme (glycogen -> bglycogen) | Glycogen → branching glycogen | cytoplasm | 2.4.1.18 | XNR_RS06920 | -
glycogen phosphorylase | Phosphate + branching glycogen → D-Glucose 1-phosphate | cytoplasm | 2.4.1.1 | XNR_RS06895 | -
glucose-1-phosphate adenylyltransferase | ATP + H+ + D-Glucose 1-phosphate → Diphosphate + ADPglucose | cytoplasm | 2.7.7.27 | SCO0961 | -
glycogen synthase (ADPGlc) | ADPglucose → ADP + H+ + Glycogen | cytoplasm | 2.4.1.21 | SCO0962 | -
glycogen phosphorylase | Glycogen + Phosphate → D-Glucose 1-phosphate | cytoplasm | - | XNR_RS06895 | -
glycogen debranching enzyme (bglycogen -> glycogen) | branching glycogen → Glycogen | cytoplasm | 2.4.1.18 | XNR_RS03605 or XNR_RS06855 or XNR_RS03605 or XNR_RS06855 | -

Genes: XNR_RS11030, XNR_RS09945, XNR_RS15860, XNR_RS20490, XNR_RS18685, XNR_RS24365, XNR_RS04740, XNR_RS06920, XNR_RS06895, SCO0962, XNR_RS03605, XNR_RS06855, SCO0961, XNR_RS23545, XNR_RS01950, XNR_RS02720, XNR_RS00390, XNR_RS23270, XNR_RS22430, XNR_RS04135, XNR_RS28150, XNR_RS15155, XNR_RS23280, XNR_RS15220, XNR_RS03340, XNR_RS23285, XNR_RS19880, XNR_RS27740, XNR_RS06970, XNR_RS24390, XNR_RS24370, XNR_RS21595, SCO6818, XNR_RS22035, XNR_RS06985, XNR_RS24105, SCO0578, XNR_RS24375

Subsystem: Glycolysis/Gluconeogenesis